photorespiration in Arabidopsis thaliana
Subsystem of Model Exported from COBRA Toolbox (emilpaulitz/PCM), a genome-scale metabolic model of Arabidopsis thaliana. It holds 8 reactions and 16 genes.

reaction | equation | compartment | EC | gene rule | PMID
(S)-malate:NAD+ oxidoreductase | NAD+ + Malate ⇌ NADH + Oxaloacetate + H+, proton | chloroplast | 1.1.1.37 | LOC101248141 or LOC101258932 | -
dihydrolipoylprotein:NAD+ oxidoreductase | NAD+ + (R)-N6-dihydrolipoyl-L-lysyl-(protein) ⇌ NADH + H+, proton + (R)-N6-lipoyl-L-lysyl-[protein] | chloroplast | 1.8.1.4 | (lcl_NC_015439.3_prot_XP_004232698.1_2183 or lcl_NC_015439.3_prot_XP_010316580.1_2184) and (lcl_NC_015442.3_prot_NP_001234770.1_2042 or lcl_NC_015449.3_prot_XP_004252936.1_2374) and lcl_NC_015445.3_prot_NP_001333611.1_273 and lcl_NC_015445.3_prot_XP_004245101.1_1150 | -
5,10-Methylenetetrahydrofolate:glycine hydroxymethyltransferase | H2O, water + Glycine + 5,10-Methylenetetrahydrofolate ⇌ Serine + 5,6,7,8-Tetrahydrofolate | chloroplast | 2.1.2.1 | LOC101263138 | -
glycerate transporter | Glycerate [chloroplast] ⇌ D-glycerate [cytosol] + photorespiration exchange constraint [chloroplast] | several | - | - | -
glycolate transporter | Glycolate [chloroplast] ⇌ Glycolate [cytosol] + photorespiration exchange constraint [chloroplast] | several | - | - | -
GCEA kinase | Adenosine 5-triphosphate + Glycerate → Adenosine 5-diphosphate + H+, proton + 3-Phosphoglycerate | chloroplast | 2.7.1.31 | - | -
RuBisCO | O2, oxygen + Ribulose 1,5-bisphosphate + 3 rubisco carboxylation/oxygenation constraint → 2 H+, proton + 3-Phosphoglycerate + 2-Phosphoglycolate | chloroplast | 4.1.1.39 | (lcl_NC_007898.3_prot_YP_008563096.1_30 and RBCS1A [At1g67090]) or (lcl_NC_007898.3_prot_YP_008563096.1_30 and RBCS3B [At5g38410]) or (lcl_NC_007898.3_prot_YP_008563096.1_30 and RBCS2B [At5g38420]) or (lcl_NC_007898.3_prot_YP_008563096.1_30 and RBCS1B [At5g38430]) | -
2-phosphoglycolate phosphohydrolase | H2O, water + 2-Phosphoglycolate → Orthophosphate + Glycolate | chloroplast | 3.1.3.18 | LOC101249417 or lcl_NC_015448.3_prot_XP_004250073.1_452 | -